KBase model GCF_000802245.2: Biotin metabolism
Organism: Streptomyces pluripotens
3 reactions and 3 genes.
The model file names no subsystems; reactions are grouped by the subsystem or pathway that their identifiers have in BiGG, VMH, KEGG or MetaCyc, so a group may be only a fragment of its pathway.

1. 6-Carboxyhexanoyl-CoA:L-alanine C-carboxyhexanoyltransferase (decarboxylating) (rxn02297_c0), EC 2.3.1.47
   L-Alanine + H+ + Pimeloyl-CoA => CoA + CO2 + 8-Amino-7-oxononanoate  (cytosol)
   Genes: LK06_RS02365

2. S-Adenosyl-L-methionine:8-amino-7-oxononanoate aminotransferase (rxn02312_c0), EC 2.6.1.62
   S-Adenosyl-L-methionine + 8-Amino-7-oxononanoate <=> 7-8-Diaminononanoate + S-Adenosyl-4-methylthio-2-oxobutanoate  (cytosol)
   Genes: LK06_RS02375

3. 7,8-Diaminononanoate:carbon-dioxide cyclo-ligase (rxn02277_c0), EC 6.3.3.3
   ATP + CO2 + 7-8-Diaminononanoate => ADP + Phosphate + 3 H+ + Dethiobiotin  (cytosol)
   Genes: LK06_RS02380